A KEGG organism pathway
Organism: Klebsiella michiganensis RC10 (Prokaryotes > Bacteria > Enterobacteria > Klebsiella)
The steps and any description are KEGG's general ones. This genome's genes are matched to them by orthology.

Reaction sequence 1 (genes listed for only part of it):
(1) Triacylglycerol => 1,2-Diacyl-sn-glycerol. Triacylglycerol + H2O <=> 1,2-Diacyl-sn-glycerol + Fatty acid (R02250, EC 3.1.1.3). Catalysed by triacylglycerol lipase: VW41_17475.
(2) 1,2-Diacyl-sn-glycerol => 1-Acylglycerol. 1,2-Diacyl-sn-glycerol + H2O <=> 1-Acylglycerol + Fatty acid (R02687, EC 3.1.1.3). Catalysed by triacylglycerol lipase: VW41_17475.
(3) 1-Acylglycerol => Glycerol. Reaction R01351. No gene is listed for this step.

Further reactions:
  sn-Glycerol 3-phosphate => 1-Acyl-sn-glycerol 3-phosphate. sn-Glycerol 3-phosphate + Acyl-CoA <=> 1-Acyl-sn-glycerol 3-phosphate + CoA (R00851, EC 2.3.1.15). Catalysed by glycerol-3-phosphate O-acyltransferase: VW41_00730.
  1-Acyl-sn-glycerol 3-phosphate => Phosphatidate. Phosphatidate + CoA <=> 1-Acyl-sn-glycerol 3-phosphate + Acyl-CoA (R02241, EC 2.3.1.51). Catalysed by 1-acyl-sn-glycerol-3-phosphate acyltransferase: VW41_20385.
  Glycerol => sn-Glycerol 3-phosphate. ATP + Glycerol <=> ADP + sn-Glycerol 3-phosphate (R00847, EC 2.7.1.30). Catalysed by glycerol kinase: glpK (VW41_00410), VW41_10855.
  Acyl phosphate + sn-Glycerol 3-phosphate => 1-Acyl-sn-glycerol 3-phosphate. Acyl phosphate + sn-Glycerol 3-phosphate <=> 1-Acyl-sn-glycerol 3-phosphate + Orthophosphate (R12241, EC 2.3.1.275). Catalysed by acyl phosphate:glycerol-3-phosphate acyltransferase: VW41_02790.
  1,2-Diacyl-sn-glycerol => Phosphatidate. ATP + 1,2-Diacyl-sn-glycerol <=> ADP + Phosphatidate (R02240, EC 2.7.1.107). Catalysed by diacylglycerol kinase (ATP): VW41_00735.
  Digalactosyl-diacylglycerol => 1,2-Diacyl-3-beta-D-galactosyl-sn-glycerol. Digalactosyl-diacylglycerol + H2O <=> 1,2-Diacyl-3-beta-D-galactosyl-sn-glycerol + D-Galactose (R04470, EC 3.2.1.22). Catalysed by alpha-galactosidase: VW41_08360.
  Glycerol <=> Glycerone. Glycerol + NAD+ <=> Glycerone + NADH + H+ (R01034, EC 1.1.1.6). Catalysed by glycerol dehydrogenase: gldA (VW41_08245).
  D-Glyceraldehyde <=> D-Glycerate. D-Glyceraldehyde + NAD+ + H2O <=> D-Glycerate + NADH + H+ (R01752, EC 1.2.1.3). Catalysed by aldehyde dehydrogenase (NAD+): VW41_10500, VW41_06375.
  D-Glycerate => 2-Phospho-D-glycerate. D-Glycerate + ATP <=> 2-Phospho-D-glycerate + ADP (R08572, EC 2.7.1.165). Catalysed by glycerate 2-kinase: VW41_21255.
  Acyl-[acyl-carrier protein] => Acyl phosphate. Acyl-[acyl-carrier protein] + Orthophosphate <=> Acyl phosphate + Acyl-carrier protein (R12240, EC 2.3.1.274). Catalysed by phosphate acyltransferase: VW41_08150.

The pathway described above: Glycerolipid metabolism - Klebsiella michiganensis RC10
KEGG pathway kmi00561
Class: Metabolism > Lipid metabolism
